# Aminoacyl-tRNA biosynthesis - Helicobacter pylori P12
KEGG pathway hpp00970
Organism: Helicobacter pylori P12 (Prokaryotes > Bacteria > Campylobacterota > Helicobacter)
Derived from the reference map by orthology, which does not show that the pathway is active here.
Class: Genetic Information Processing > Translation

[Reactions]
* L-Tyrosine => L-Tyrosyl-tRNA(Tyr). ATP + L-Tyrosine + tRNA(Tyr) <=> AMP + Diphosphate + L-Tyrosyl-tRNA(Tyr) (R02918, EC 6.1.1.1). Catalysed by tyrosyl-tRNA synthetase: tyrS (HPP12_0783).
* L-Alanine => L-Alanyl-tRNA. ATP + L-Alanine + tRNA(Ala) <=> AMP + Diphosphate + L-Alanyl-tRNA (R03038, EC 6.1.1.7). Catalysed by alanyl-tRNA synthetase: alaS (HPP12_1207).
* L-Arginine => L-Arginyl-tRNA(Arg). ATP + L-Arginine + tRNA(Arg) <=> AMP + Diphosphate + L-Arginyl-tRNA(Arg) (R03646, EC 6.1.1.19). Catalysed by arginyl-tRNA synthetase: argS (HPP12_0316).
* L-Asparaginyl-tRNA(Asn) => L-Aspartyl-tRNA(Asn). L-Asparaginyl-tRNA(Asn) + L-Glutamate + Orthophosphate + ADP <=> L-Aspartyl-tRNA(Asn) + L-Glutamine + ATP + H2O (R04212, EC 6.3.5.6). Catalysed by aspartyl-tRNA(Asn)/glutamyl-tRNA(Gln) amidotransferase subunit A: gatA (HPP12_0837); aspartyl-tRNA(Asn)/glutamyl-tRNA(Gln) amidotransferase subunit B: gatB (HPP12_0671); aspartyl-tRNA(Asn)/glutamyl-tRNA(Gln) amidotransferase subunit C: gatC (HPP12_0971).
* L-Cysteine => L-Cysteinyl-tRNA(Cys). ATP + L-Cysteine + tRNA(Cys) <=> AMP + Diphosphate + L-Cysteinyl-tRNA(Cys) (R03650, EC 6.1.1.16). Catalysed by cysteinyl-tRNA synthetase: cysS (HPP12_0883).
* Glutaminyl-tRNA => L-Glutamyl-tRNA(Gln). Glutaminyl-tRNA + L-Glutamate + Orthophosphate + ADP <=> L-Glutamyl-tRNA(Gln) + L-Glutamine + ATP + H2O (R03905, EC 6.3.5.7). Catalysed by aspartyl-tRNA(Asn)/glutamyl-tRNA(Gln) amidotransferase subunit A: gatA; aspartyl-tRNA(Asn)/glutamyl-tRNA(Gln) amidotransferase subunit B: gatB; aspartyl-tRNA(Asn)/glutamyl-tRNA(Gln) amidotransferase subunit C: gatC.
* Glycine => Glycyl-tRNA(Gly). ATP + Glycine + tRNA(Gly) <=> AMP + Diphosphate + Glycyl-tRNA(Gly) (R03654, EC 6.1.1.14). Catalysed by glycyl-tRNA synthetase alpha chain: glyQ (HPP12_0956); glycyl-tRNA synthetase beta chain: glyS (HPP12_0968).
* L-Histidine => L-Histidyl-tRNA(His). ATP + L-Histidine + tRNA(His) <=> AMP + Diphosphate + L-Histidyl-tRNA(His) (R03655, EC 6.1.1.21). Catalysed by histidyl-tRNA synthetase: hisS (HPP12_1156).
* L-Isoleucine => L-Isoleucyl-tRNA(Ile). ATP + L-Isoleucine + tRNA(Ile) <=> AMP + Diphosphate + L-Isoleucyl-tRNA(Ile) (R03656, EC 6.1.1.5). Catalysed by isoleucyl-tRNA synthetase: ileS (HPP12_1395).
* L-Leucine => L-Leucyl-tRNA. ATP + L-Leucine + tRNA(Leu) <=> AMP + Diphosphate + L-Leucyl-tRNA (R03657, EC 6.1.1.4). Catalysed by leucyl-tRNA synthetase: leuS (HPP12_1537).
* L-Lysine => L-Lysyl-tRNA. ATP + L-Lysine + tRNA(Lys) <=> AMP + Diphosphate + L-Lysyl-tRNA (R03658, EC 6.1.1.6). Catalysed by lysyl-tRNA synthetase, class II: lysS (HPP12_0182).
* L-Methionine => L-Methionyl-tRNA. ATP + L-Methionine + tRNA(Met) <=> AMP + Diphosphate + L-Methionyl-tRNA (R03659, EC 6.1.1.10). Catalysed by methionyl-tRNA synthetase: metG (HPP12_1007).
* L-Methionyl-tRNA + 10-Formyltetrahydrofolate <=> Tetrahydrofolate + N-Formylmethionyl-tRNA (R03940, EC 2.1.2.9). Catalysed by methionyl-tRNA formyltransferase: fmt (HPP12_1107).
* L-Phenylalanine => L-Phenylalanyl-tRNA(Phe). ATP + L-Phenylalanine + tRNA(Phe) <=> AMP + Diphosphate + L-Phenylalanyl-tRNA(Phe) (R03660, EC 6.1.1.20). Catalysed by phenylalanyl-tRNA synthetase alpha chain: pheS (HPP12_1017); phenylalanyl-tRNA synthetase beta chain: pheT (HPP12_1018).
* L-Proline => L-Prolyl-tRNA(Pro). ATP + L-Proline + tRNA(Pro) <=> AMP + Diphosphate + L-Prolyl-tRNA(Pro) (R03661, EC 6.1.1.15). Catalysed by prolyl-tRNA synthetase: proS (HPP12_0238).
* L-Serine => L-Seryl-tRNA(Ser). ATP + L-Serine + tRNA(Ser) <=> AMP + Diphosphate + L-Seryl-tRNA(Ser) (R03662, EC 6.1.1.11). Catalysed by seryl-tRNA synthetase: serS (HPP12_1458).
* L-Threonine => L-Threonyl-tRNA(Thr). ATP + L-Threonine + tRNA(Thr) <=> AMP + Diphosphate + L-Threonyl-tRNA(Thr) (R03663, EC 6.1.1.3). Catalysed by threonyl-tRNA synthetase: thrS (HPP12_0123).
* L-Tryptophan => L-Tryptophanyl-tRNA(Trp). ATP + L-Tryptophan + tRNA(Trp) <=> AMP + Diphosphate + L-Tryptophanyl-tRNA(Trp) (R03664, EC 6.1.1.2). Catalysed by tryptophanyl-tRNA synthetase: trpS (HPP12_1219).
* L-Valine => L-Valyl-tRNA(Val). ATP + L-Valine + tRNA(Val) <=> AMP + Diphosphate + L-Valyl-tRNA(Val) (R03665, EC 6.1.1.9). Catalysed by valyl-tRNA synthetase: valS (HPP12_1119).
* L-Aspartate => L-Aspartyl-tRNA(Asp). tRNA(Asp) + L-Aspartate + ATP <=> L-Aspartyl-tRNA(Asp) + Diphosphate + AMP (R05577, EC 6.1.1.12). Catalysed by aspartyl-tRNA synthetase: aspS (HPP12_0626).
* L-Glutamate => L-Glutamyl-tRNA(Glu). tRNA(Glu) + L-Glutamate + ATP <=> L-Glutamyl-tRNA(Glu) + Diphosphate + AMP (R05578, EC 6.1.1.17). Catalysed by glutamyl-tRNA synthetase: HPP12_0486, gltX (HPP12_0656).
* L-Serine => L-Seryl-tRNA(Sec). ATP + L-Serine + tRNA(Sec) <=> AMP + Diphosphate + L-Seryl-tRNA(Sec) (R08218, EC 6.1.1.11). Catalysed by seryl-tRNA synthetase: serS.
* L-Seryl-tRNA(Sec) => L-Selenocysteinyl-tRNA(Sec). L-Seryl-tRNA(Sec) + Selenophosphoric acid <=> L-Selenocysteinyl-tRNA(Sec) + Orthophosphate (R08219, EC 2.9.1.1). Catalysed by L-seryl-tRNA(Ser) seleniumtransferase: selA (HPP12_1491).

[Other genes on the map]
* HPP12_t09: tRNA-Ala [K14218]
* HPP12_t27: tRNA-Ala [K14218]
* HPP12_t10: tRNA-Arg [K14219]
* HPP12_t14: tRNA-Arg [K14219]
* HPP12_t21: tRNA-Arg [K14219]
* HPP12_t22: tRNA-Arg [K14219]
* HPP12_t08: tRNA-Asn [K14220]
* HPP12_t02: tRNA-Asp [K14221]
* HPP12_t19: tRNA-Cys [K14222]
* HPP12_t16: tRNA-Gln [K14223]
* HPP12_t01: tRNA-Glu [K14224]
* HPP12_t04: tRNA-Glu [K14224]
* HPP12_t17: tRNA-Gly [K14225]
* HPP12_t31: tRNA-Gly [K14225]
* HPP12_t23: tRNA-His [K14226]
* HPP12_t26: tRNA-Ile [K14227]
* HPP12_t18: tRNA-Leu [K14228]
* HPP12_t25: tRNA-Leu [K14228]
* HPP12_t34: tRNA-Leu [K14228]
* HPP12_t35: tRNA-Leu [K14228]
* HPP12_t05: tRNA-Lys [K14229]
* HPP12_t13: tRNA-Met [K14230]
* HPP12_t15: tRNA-Met [K14230]
* HPP12_t28: tRNA-Met [K14230]
* HPP12_t36: tRNA-Phe [K14231]
* HPP12_t12: tRNA-Pro [K14232]
* HPP12_t24: tRNA-Pro [K14232]
* HPP12_t07: tRNA-Ser [K14233]
* HPP12_t11: tRNA-Ser [K14233]
* HPP12_t20: tRNA-Ser [K14233]
* HPP12_t30: tRNA-Thr [K14234]
* HPP12_t33: tRNA-Thr [K14234]
* HPP12_t29: tRNA-Trp [K14235]
* HPP12_t32: tRNA-Tyr [K14236]
* HPP12_t03: tRNA-Val [K14237]
* HPP12_t06: tRNA-Val [K14237]
